Organism: Saccharomyces cerevisiae
Category: Metabolite Pathway / Metabolic

## Description
The biosynthesis of cardiolipin (CL) begins in the endoplasmic reticulum. Glycerone phosphate interacts with an NADPH resulting in the release of NADP and glycerol 3-phosphate. Glycerol 3-phosphate reacts with glycerol-3-phosphate O-acyltransferase resulting in the release of 1-acyl-sn-glycerol 3-phosphate (lysophosphatidic acid or LysoPA). The resulting compound reacts with an acyl-CoA via lysophosphatidate acyltransferase, resulting in the release of a phosphatidic acid (PA or 1,2-diacyl-sn-glycerol 3-phosphate). Phosphatidic acid is transported to the mitochondrial outer membrane. Once in, it gets transported into the mitochondrial inner membrane. The phosphatidic acid reacts with cytidine triphosphate through a phosphatidate cytidyltransferase resulting in the release of a CDP-diacylglycerol (CDP-DG). The resulting compound reacts with a glycerol 3-phosphate through a CDP-diacylglycerol-glycerol-3-phosphate 3-phosphatidyltransferase resulting in the release of cytidine monophosphate and phosphatidylglycerophosphate (PGP). PGP reacts with phosphatidylglycerophosphatase GEP4 resulting in the release of phosphatidylglycerol (PG). PG reacts with a CDP-DG through a cardiolipin synthase resulting in the release of CL and cytidine monophosphate. Cardiolipin remodelling begins with the removal of an acyl chain to form 1-monolysocardiolipin (1-MLCL) via the lipase Cld1p. This is followed by the enzyme Taz1p transferring an acyl chain from a phospholipid (e.g. phosphatidylcholine) to reform cardiolipin.

## Reactions and transport
1. Hydrogen Ion + Glycerone phosphate + NADPH => NADP + Glycerol 3-phosphate
2. (2E)-Hexadecenoyl-CoA + Glycerol 3-phosphate => Coenzyme A + 1-palmitoylglycerol 3-phosphate; catalyst: Glycerol-3-phosphate O-acyltransferase (GPT2, SCT1)
3. Palmityl-CoA + 1-palmitoylglycerol 3-phosphate => Coenzyme A + PA(12:0/20:1(13Z)); catalyst: oleoyl-CoA: lysophosphatidate acyltransferase (LOA1, ALE1, TGL4, SLC1, TGL5)
4. Transport: PA(12:0/20:1(13Z)) [Mitochondrial Outer Membrane] => PA(12:0/20:1(13Z)) [Inner Membrane]; transporter: Ups1/Mdm35p heterodimer (UPS1, MDM35)
5. Transport: PA(12:0/20:1(13Z)) [Endoplasmic Reticulum] => PA(12:0/20:1(13Z)) [Mitochondrial Outer Membrane]; transporter: ERMES COMPLEX (MMM1, MDM12, MDM10, MDM34)
6. Cytidine triphosphate + Hydrogen Ion + PA(12:0/20:1(13Z)) => CDP-DG(12:0/20:1(13Z)) + Pyrophosphate; catalyst: Phosphatidate cytidylyltransferase (CDS1, TAM41); EC 2.7.7.41
7. CDP-DG(12:0/20:1(13Z)) + Glycerol 3-phosphate => Cytidine monophosphate + PGP(12:0/20:1(13Z)) + Hydrogen Ion; catalyst: CDP-diacylglycerol--glycerol-3-phosphate 3-phosphatidyltransferase (PGS1); EC 2.7.8.5
8. Water + PGP(12:0/20:1(13Z)) => PG(12:0/20:1(13Z)) + Phosphate; catalyst: Phosphatidylglycerophosphatase GEP4, mitochondrial (GEP4); EC 3.1.3.27
9. PG(12:0/20:1(13Z)) + CDP-DG(20:1(13Z)/20:1(11Z)) => Cytidine monophosphate + Hydrogen Ion + CL(12:0/20:1(13Z)/20:1(13Z)/20:1(11Z)); catalyst: Cardiolipin synthase (CMP-forming) (CRD1); EC 2.7.8.41
10. CL(12:0/20:1(13Z)/20:1(13Z)/20:1(11Z)) => CL(12:0/20:1(13Z)/20:1(13Z)/20:1(11Z)) (the change is not specified)
11. CL(12:0/20:1(13Z)/20:1(13Z)/20:1(11Z)) => 1-MLCL(0:0/16:0/16:0/16:0); catalyst: lipase Cldp1 (CENPK1137D_3078)
12. 1-MLCL(0:0/16:0/16:0/16:0) => 2-MLCL(16:0/16:0/16:0/0:0)
13. 2-MLCL(16:0/16:0/16:0/0:0) => 2-MLCL(16:0/16:0/16:0/0:0) (the change is not specified)
14. 2-MLCL(16:0/16:0/16:0/0:0) => CL(12:0/20:1(13Z)/20:1(13Z)/20:1(11Z)); catalyst: transacylase Taz1p (CENPK1137D_1833)

## Proteins
Glycerol-3-phosphate O-acyltransferase 2 (GPT2, P36148); Glycerol-3-phosphate O-acyltransferase 1 (SCT1, P32784); acyl-CoA:lyso-phospholipid acyltransferase (ALE1, Q08548); Probable 1-acyl-sn-glycerol-3-phosphate acyltransferase (SLC1, P33333); Lipase 4 (TGL4, P36165); Lysophosphatidic acid:oleoyl-CoA acyltransferase 1 (LOA1, Q06508); Lipase 5 (TGL5, Q12043); CDP-diacylglycerol--glycerol-3-phosphate 3-phosphatidyltransferase (PGS1, P25578); Phosphatidate cytidylyltransferase, mitochondrial (TAM41, P53230); Phosphatidylglycerophosphatase GEP4, mitochondrial (GEP4, P38812); Protein UPS1, mitochondrial (UPS1, Q05776); Mitochondrial distribution and morphology protein 34 (MDM34, P53083); Phosphatidate cytidylyltransferase (CDS1, P38221); Mitochondrial distribution and morphology protein 35 (MDM35, O60200); Maintenance of mitochondrial morphology protein 1 (MMM1, P41800); Mitochondrial distribution and morphology protein 10 (MDM10, P18409); Mitochondrial distribution and morphology protein 12 (MDM12, Q92328); Cardiolipin synthase (CMP-forming) (CRD1, Q07560); lipase Cldp1 (CENPK1137D_3078, N1P9W4); transacylase Taz1p (CENPK1137D_1833, N1NWI7)

## Metabolites
(2E)-Hexadecenoyl-CoA; 1-MLCL(0:0/16:0/16:0/16:0); 1-palmitoylglycerol 3-phosphate; 2-MLCL(16:0/16:0/16:0/0:0); CDP-DG(12:0/20:1(13Z)); CDP-DG(20:1(13Z)/20:1(11Z)); CL(12:0/20:1(13Z)/20:1(13Z)/20:1(11Z)); Coenzyme A; Cytidine monophosphate; Cytidine triphosphate; Glycerol 3-phosphate; Glycerone phosphate; Hydrogen Ion; NADP; NADPH; PA(12:0/20:1(13Z)); PG(12:0/20:1(13Z)); PGP(12:0/20:1(13Z)); Palmityl-CoA; Phosphate; Pyrophosphate; Water

## References
PMID 8196651, PMID 7961476, PMID 15210723, PMID 7476212, PMID 8789261, PMID 9169874, PMID 11544256, PMID 8196765, PMID 24374639, PMID 7608137, PMID 1332308, PMID 8972579, PMID 8203164

Pathway: Cardiolipin Biosynthesis CL(12:0/20:1(13Z)/20:1(13Z)/20:1(11Z)) (SMP0007195, PW008053)